One subsystem of reduced_model_S38 (LewisLabUCSD/iCHO3K), a genome-scale metabolic model of an organism or community that the file does not name: 97 reactions and 56 genes.

1. GMP synthase
   atp c10h12n5o13p3 + ammonium + xanthosine 5'-phosphate -> amp c10h12n5o7p + 2 proton + diphosphate + gmp c10h12n5o8p  (cytosol)
   Genes: Gmps

2. Choloyl-CoA:glycine N-choloyltransferase, EC 2.3.1.65
   choloyl-coa(4-) + taurine c2h7no3s <-> coenzyme a + taurocholic acid c26h45no7s  (cytosol)
   Genes: Baat

3. UDP-Glucuronosyltransferase (UGT) (cholic acid)
   udp-d-glucuronate + cholate c -> udp c9h11n2o12p2 + cholic acid-24glucuronide, ca-24g  (endoplasmic reticulum)
   Genes: LOC100762963

4. UDP-Glucuronosyltransferase (UGT) (chenodeoxycholic acid)
   udp-d-glucuronate + chenodeoxycholate -> udp c9h11n2o12p2 + chenodeoxycholic acid-24glucuronide, cdca-24g  (endoplasmic reticulum)
   Genes: LOC100762963

5. UDP-Glucuronosyltransferase (UGT) ER (chenodeoxycholic acid)
   udp-d-glucuronate + chenodeoxycholate -> udp c9h11n2o12p2 + chenodeoxycholic acid-3glucuronide, cdca-3g  (endoplasmic reticulum)
   Genes: LOC100763538 or LOC100762963 or LOC100762673

6. Cholesterol 25-Hydroxylase
   o2 + proton + nicotinamide adenine dinucleotide phosphate - reduced + chsterol c -> h2o + nicotinamide adenine dinucleotide phosphate + 25-hydroxycholesterol  (endoplasmic reticulum)
   Genes: Ch25h

7. Cholest-5-ene-3beta,7alpha-diol:NAD+ 3-oxidoreductase Bile acid biosynthesis EC:1.1.1.181
   nicotinamide adenine dinucleotide phosphate + 25-hydroxycholesterol <-> proton + nicotinamide adenine dinucleotide phosphate - reduced + 7alpha-hydroxycholest-4-en-3-one  (endoplasmic reticulum)
   Genes: Hsd3b7

8. sterol 12-alpha-hydroxylase, EC 1.14.13.95
   o2 + proton + nicotinamide adenine dinucleotide phosphate - reduced + 7alpha-hydroxycholest-4-en-3-one -> h2o + nicotinamide adenine dinucleotide phosphate + 7alpha,12alpha-dihydroxycholest-4-en-3-one  (endoplasmic reticulum)
   Genes: LOC100770995

9. Active transport
   h2o [endoplasmic reticulum] + atp c10h12n5o13p3 [endoplasmic reticulum] + 7alpha,12alpha-dihydroxycholest-4-en-3-one [endoplasmic reticulum] -> proton [endoplasmic reticulum] + adp c10h12n5o10p2 [endoplasmic reticulum] + phosphate [endoplasmic reticulum] + 7alpha,12alpha-dihydroxycholest-4-en-3-one [cytosol]

10. Transport of Bile Acid, Tauroursodeoxycholate, Active Transport
   atp c10h12n5o13p3 [cytosol] + h2o [cytosol] + tauroursodeoxycholate [cytosol] -> proton [cytosol] + phosphate [cytosol] + adp c10h12n5o10p2 [cytosol] + tauroursodeoxycholate [extracellular space]
   Genes: Abcb11 or Abcc3 or Abcc2

11. Transport of Bile Acid, Glycoursodeoxycholate, Active Transport
   atp c10h12n5o13p3 [cytosol] + h2o [cytosol] + glycoursodeoxycholate [cytosol] -> proton [cytosol] + phosphate [cytosol] + adp c10h12n5o10p2 [cytosol] + glycoursodeoxycholate [extracellular space]
   Genes: Abcb11 or Abcc3 or Abcc2

12. UDP-Glucuronosyltransferase (UGT) (hyocholic acid)
   udp-d-glucuronate + hyocholic acid; gamma-muricholate -> udp c9h11n2o12p2 + hyocholic acid-24glucuronide, hca-24g  (endoplasmic reticulum)
   Genes: LOC100763538 or LOC100762963 or LOC100762673

13. UDP-Glucuronosyltransferase (UGT) ER (hyocholic acid)
   udp-d-glucuronate + hyocholic acid; gamma-muricholate -> udp c9h11n2o12p2 + hyocholic acid-6glucuronide, hca-6g  (endoplasmic reticulum)
   Genes: LOC100751325 or LOC100763538

14. UDP-Glucuronosyltransferase (UGT) (hyodeoxycholic acid)
   udp-d-glucuronate + hyodesoxycholic acid -> proton + udp c9h11n2o12p2 + hyodeoxycholic acid-24glucuronide, hdca-24g  (endoplasmic reticulum)
   Genes: LOC100762963 or LOC100762673

15. UDP-Glucuronosyltransferase (UGT) ER (hyodeoxycholic acid)
   udp-d-glucuronate + hyodesoxycholic acid -> proton + udp c9h11n2o12p2 + hyodeoxycholic acid-6glucuronide, hdca-6g  (endoplasmic reticulum)
   Genes: LOC100762963 or LOC100762673

16. Alpha-Methylacyl Coenzyme A Racemase
   (25r)-3alpha,7alpha,12alpha-trihydroxy-5beta-cholestan-26-oyl coenzyme a -> (25s)-3alpha,7alpha,12alpha-trihydroxy-5beta-cholestan-26-oyl coenzyme a  (mitochondrion)
   Genes: LOC100758278

17. Acyl Coenzyme A Oxidase
   o2 + (25s)-3alpha,7alpha,12alpha-trihydroxy-5beta-cholestan-26-oyl coenzyme a -> hydrogen peroxide + 3alpha,7alpha,12alpha-trihydroxy-5beta-cholest-24-enoyl coenzyme a  (mitochondrion)
   Genes: Acox3 or Acox1

18. Propanoyl Coenzyme A C-Acyltransferase
   coenzyme a + 3a,7a,12a-trihydroxy-5b-24-oxocholestanoyl coenzyme a -> propanoyl-coa + choloyl-coa(4-)  (mitochondrion)
   Genes: LOC100754813 or Scp2 or Myo5b

19. RE1834
   h2o + choloyl-coa(4-) <-> coenzyme a + proton + cholate c  (mitochondrion)
   Genes: LOC100772859 or Acot7

20. RE2649
   h2o + propanoyl-coa -> coenzyme a + proton + propionate (n-c3:0)  (mitochondrion)
   Genes: LOC100753522 or Acot7

21. Cholesterol 24-Hydroxylase
   proton + o2 + nicotinamide adenine dinucleotide phosphate - reduced + chsterol c -> h2o + nicotinamide adenine dinucleotide phosphate + 24-hydroxycholesterol  (cytosol)
   Genes: LOC100769865

22. 24-Hydroxycholesterol 7Alpha-Hydroxylase
   proton + o2 + nicotinamide adenine dinucleotide phosphate - reduced + 24-hydroxycholesterol -> h2o + nicotinamide adenine dinucleotide phosphate + 7-alpha,24(s)-dihydroxycholesterol  (cytosol)
   Genes: LOC100759356

23. Cholest-5-Ene-3Beta, 7Alpha-Diol 3Beta-Dehydrogenase
   nicotinamide adenine dinucleotide + 7-alpha,24(s)-dihydroxycholesterol -> proton + nicotinamide adenine dinucleotide - reduced + 7alpha,24-dihydroxycholest-4-en-3-one  (cytosol)
   Genes: Hsd3b7

24. 7Alpha-Hydroxycholest-4-En-3-One 12Alpha-Hydroxylase
   proton + o2 + nicotinamide adenine dinucleotide phosphate - reduced + 7alpha,24-dihydroxycholest-4-en-3-one -> h2o + nicotinamide adenine dinucleotide phosphate + 4-cholesten-7',12',24-triol-3-one  (cytosol)
   Genes: LOC100770995

25. Delta4-3-Oxosteroid 5Beta-Reductase
   proton + nicotinamide adenine dinucleotide phosphate - reduced + 4-cholesten-7',12',24-triol-3-one -> nicotinamide adenine dinucleotide phosphate + 7alpha,24-Dihydroxy-5beta-cholestan-3-one  (cytosol)
   Genes: Akr1d1

26. 3Alpha-Hydroxysteroid 3-Dehydrogenase (Si-Specific)
   proton + nicotinamide adenine dinucleotide phosphate - reduced + 7alpha,24-Dihydroxy-5beta-cholestan-3-one -> nicotinamide adenine dinucleotide phosphate + 5beta-cholestan-3alpha,7alpha,12alpha,24(s)-tetrol  (cytosol)
   Genes: LOC100770100

27. 3Alpha-Hydroxysteroid 3-Dehydrogenase (Si-Specific)
   proton + nicotinamide adenine dinucleotide phosphate - reduced + 7alpha,24-Dihydroxy-5beta-cholestan-3-one -> nicotinamide adenine dinucleotide phosphate + 5beta-cholestane-3alpha,7alpha,24-triol  (cytosol)
   Genes: LOC100770100

28. Cholestanetriol 26-Monooxygenase
   5 proton + 3 o2 + 6 reduced + 5beta-cholestan-3alpha,7alpha,12alpha,24(s)-tetrol -> 4 h2o + 6 oxidized + 5beta-cholestan-3alpha,7alpha,12alpha,24(s),27-pentol  (mitochondrion)
   Genes: LOC100751584

29. Cholestanetriol 26-Monooxygenase
   5 proton + 3 o2 + 6 reduced + 5beta-cholestan-3alpha,7alpha,12alpha,24(s),27-pentol -> 4 h2o + 6 oxidized + 3alpha,7alpha,12alpha,24-tetrahydroxy-5beta-cholestan-26-al  (mitochondrion)
   Genes: LOC100751584

30. Cholestanetriol 26-Monooxygenase
   5 proton + 3 o2 + 6 reduced + 3alpha,7alpha,12alpha,24-tetrahydroxy-5beta-cholestan-26-al -> 4 h2o + 6 oxidized + tetrahca  (mitochondrion)
   Genes: LOC100751584

31. GapFill-R08505
   5 proton [cytosol] + 3 o2 [cytosol] + chsterol c [cytosol] + 6 reduced [cytosol] <-> 4 h2o [mitochondrion] + 6 oxidized [mitochondrion] + 27-hydroxycholesterol [cytosol]
   Genes: LOC100751584

32. RE2625M
   5 proton [cytosol] + 3 o2 [cytosol] + 6 reduced [cytosol] + 5beta-Cholestane-3alpha,7alpha,12alpha,26-tetrol [mitochondrion] <-> 4 h2o [mitochondrion] + 6 oxidized [mitochondrion] + (25R)-3alpha,7alpha,12alpha-trihydroxy-5beta-cholestan-26-al [mitochondrion]
   Genes: LOC100751584

33. RE2626M
   5 proton + 3 o2 + 6 reduced + (25R)-3alpha,7alpha,12alpha-trihydroxy-5beta-cholestan-26-al <-> 4 h2o + 3alpha,7alpha,12alpha-trihydroxy-5beta-cholestanoate + 6 oxidized  (mitochondrion)
   Genes: LOC100751584

34. 5-beta-cholestane-3-alpha,7-alpha,12-alpha-triol 27-hydroxylase, EC 1.14.13.15
   h2o + nicotinamide adenine dinucleotide phosphate + 3alpha,7alpha,12alpha-trihydroxy-5beta-cholestan-26-al <-> 2 proton + nicotinamide adenine dinucleotide phosphate - reduced + 3alpha,7alpha,12alpha-trihydroxy-5beta-cholestanoate  (mitochondrion)
   Genes: LOC100751584 and Fdx1 and Fdxr

35. Aldehyde Dehydrogenase (NAD+)
   2 proton + nicotinamide adenine dinucleotide - reduced + 3alpha,7alpha,12alpha-trihydroxy-5beta-cholestanoate -> h2o + nicotinamide adenine dinucleotide + (25R)-3alpha,7alpha,12alpha-trihydroxy-5beta-cholestan-26-al  (mitochondrion)
   Genes: Aldh2 or Aldh1b1 or Aldh7a1

36. 25/26-Hydroxycholesterol 7Alpha-Hydroxylase, EC 1.14.13.17
   proton + o2 + nicotinamide adenine dinucleotide phosphate - reduced + 27-hydroxycholesterol -> h2o + nicotinamide adenine dinucleotide phosphate + 7-alpha,27-dihydroxycholesterol  (cytosol)
   Genes: LOC100754734

37. Cholest-5-Ene-3Beta, 7Alpha-Diol 3Beta-Dehydrogenase
   nicotinamide adenine dinucleotide + 7-alpha,27-dihydroxycholesterol -> proton + nicotinamide adenine dinucleotide - reduced + 7alpha,26-dihydroxycholest-4-en-3-one  (cytosol)
   Genes: Hsd3b7

38. 7Alpha-Hydroxycholest-4-En-3-One 12Alpha-Hydroxylase
   proton + o2 + nicotinamide adenine dinucleotide phosphate - reduced + 7alpha,26-dihydroxycholest-4-en-3-one -> h2o + nicotinamide adenine dinucleotide phosphate + 7alpha,12alpha,26-trihydroxycholest-4-en-3-one  (cytosol)
   Genes: LOC100770995

39. Delta4-3-Oxosteroid 5Beta-Reductase
   proton + nicotinamide adenine dinucleotide phosphate - reduced + 7alpha,12alpha,26-trihydroxycholest-4-en-3-one -> nicotinamide adenine dinucleotide phosphate + 5beta-cholestan-7alpha,12alpha,27-triol-3-one  (cytosol)
   Genes: Akr1d1

40. 3Alpha-Hydroxysteroid 3-Dehydrogenase (Si-Specific)
   proton + nicotinamide adenine dinucleotide phosphate - reduced + 5beta-cholestan-7alpha,12alpha,27-triol-3-one -> nicotinamide adenine dinucleotide phosphate + 5beta-Cholestane-3alpha,7alpha,12alpha,26-tetrol  (cytosol)
   Genes: LOC100770100

41. RE2625
   nicotinamide adenine dinucleotide + 5beta-Cholestane-3alpha,7alpha,12alpha,26-tetrol <-> proton + nicotinamide adenine dinucleotide - reduced + (25R)-3alpha,7alpha,12alpha-trihydroxy-5beta-cholestan-26-al  (cytosol)

42. Aldehyde Dehydrogenase (NAD+)
   2 proton + nicotinamide adenine dinucleotide - reduced + 3alpha,7alpha,12alpha-trihydroxy-5beta-cholestanoate <-> h2o + nicotinamide adenine dinucleotide + (25R)-3alpha,7alpha,12alpha-trihydroxy-5beta-cholestan-26-al  (cytosol)
   Genes: Aldh9a1 or LOC100757371

43. Delta4-3-Oxosteroid 5Beta-Reductase
   proton + nicotinamide adenine dinucleotide phosphate - reduced + 7alpha,26-dihydroxycholest-4-en-3-one -> nicotinamide adenine dinucleotide phosphate + 7alpha,26-dihydroxy-5beta-cholestan-3-one  (cytosol)
   Genes: Akr1d1

44. 3Alpha-Hydroxysteroid 3-Dehydrogenase (Si-Specific)
   proton + nicotinamide adenine dinucleotide phosphate - reduced + 7alpha,26-dihydroxy-5beta-cholestan-3-one -> nicotinamide adenine dinucleotide phosphate + 3alpha,7alpha,26-trihydroxy-5beta-cholestane  (cytosol)
   Genes: LOC100770100

45. alcohol dehydrogenase Bile acid biosynthesis EC:1.1.1.1
   nicotinamide adenine dinucleotide + 3alpha,7alpha,26-trihydroxy-5beta-cholestane <-> proton + nicotinamide adenine dinucleotide - reduced + 3alpha,7alpha-dihydroxy-5beta-cholestan-26-al  (cytosol)
   Genes: LOC100767061 or Adh7 or Adh5

46. 3Alpha, 7Alpha-Dihydroxy-5Beta-Cholestan-26-Al:NAD+ Oxidoreductase Bile Acid Biosynthesis
   h2o + nicotinamide adenine dinucleotide + 3alpha,7alpha-dihydroxy-5beta-cholestan-26-al <-> 2 proton + nicotinamide adenine dinucleotide - reduced + 3alpha,7alpha-dihydroxy-5beta-cholestanate  (cytosol)
   Genes: LOC100757658 or Aldh2 or Aldh1b1 or Aldh9a1 or Aldh7a1

47. Cholestanetriol 26-Monooxygenase
   5 proton + 3 o2 + 6 reduced + 5beta-cholestane-3alpha,7alpha,24-triol -> 4 h2o + 6 oxidized + 5beta-cholestane-3alpha,7alpha,24,26-tetrol  (mitochondrion)
   Genes: LOC100751584

48. Cholestanetriol 26-Monooxygenase
   5 proton + 3 o2 + 6 reduced + 5beta-cholestane-3alpha,7alpha,24,26-tetrol -> 4 h2o + 6 oxidized + 3alpha,7alpha,24-trihydroxy-5beta-cholestan-26-al  (mitochondrion)
   Genes: LOC100751584

49. Cholestanetriol 26-Monooxygenase
   5 proton + 3 o2 + 6 reduced + 3alpha,7alpha,24-trihydroxy-5beta-cholestan-26-al -> 4 h2o + 6 oxidized + 3,7,24thca  (mitochondrion)
   Genes: LOC100751584

50. Cholate Coenzyme A Ligase
   atp c10h12n5o13p3 + coenzyme a + tetrahca -> amp c10h12n5o7p + diphosphate + h2o + 25(r)tetrahca coenzyme a  (cytosol)
   Genes: Slc27a5 or Slc27a2

51. Cholate Coenzyme A Ligase
   atp c10h12n5o13p3 + proton + coenzyme a + hydroxide ion ho + 3,7,24thca -> amp c10h12n5o7p + diphosphate + h2o + 3,7,24thca coenzyme a  (cytosol)
   Genes: Slc27a5 or Slc27a2

52. Alpha-Methylacyl Coenzyme A Racemase
   25(r)tetrahca coenzyme a -> 3alpha,7alpha,12alpha,24-tetrahydroxy-5beta-cholestanoyl-coa  (peroxisome)
   Genes: LOC100758278

53. hydroxysteroid (17-beta) dehydrogenase 4
   nicotinamide adenine dinucleotide + 3alpha,7alpha,12alpha,24-tetrahydroxy-5beta-cholestanoyl-coa -> proton + nicotinamide adenine dinucleotide - reduced + 3alpha,7alpha,12alpha-trihydroxy-5beta-24-oxocholestanoyl-coa  (peroxisome)
   Genes: Hsd17b4

54. peroxisomal thiolase 2, EC 2.3.1.176
   coenzyme a + 3alpha,7alpha,12alpha-trihydroxy-5beta-24-oxocholestanoyl-coa -> choloyl-coa(4-) + propanoyl-coa  (peroxisome)
   Genes: Scp2

55. bile acid Coenzyme A: amino acid N-acyltransferase, EC 2.3.1.65
   taurine c2h7no3s + choloyl-coa(4-) -> coenzyme a + taurocholic acid c26h45no7s  (peroxisome)
   Genes: Baat

56. Propanoyl Coenzyme A:Acetyl Coenzyme A C-Acyltransferase Bile Acid Biosynthesis
   4 proton + chenodeoxycholoyl coenzyme a + propanoyl-coa -> h2o + coenzyme a + 3alpha,7alpha-dihydroxy-5beta-cholestanoyl-coa  (peroxisome)
   Genes: (Acaa2 and Hadhb) or (Hadhb and LOC100754813)

57. alpha-methylacyl-CoA oxidase
   0.5 o2 + 3alpha,7alpha-dihydroxy-5beta-cholestanoyl-coa -> h2o + 3alpha,7alpha-dihydroxy-5beta-cholest-24-enoyl-coa  (peroxisome)
   Genes: Acox2 or LOC100758278

58. 3Alpha, 7Alpha, 12Alpha-Trihydroxy-5Beta-Cholest-24-Enoyl Coenzyme A Hydratase
   h2o + 3alpha,7alpha-dihydroxy-5beta-cholest-24-enoyl-coa -> 3alpha,7alpha,24-trihydroxy-5beta-cholestanoyl-coa  (peroxisome)
   Genes: Hsd17b4

59. Hydroxysteroid (17-Beta) Dehydrogenase 4
   o2 + 2 proton + 2 nicotinamide adenine dinucleotide phosphate - reduced + 3alpha,7alpha,24-trihydroxy-5beta-cholestanoyl-coa -> 3 h2o + 2 nicotinamide adenine dinucleotide phosphate + 3alpha,7alpha-dihydroxy-5beta-cholest-24-enoyl-coa  (peroxisome)
   Genes: Hsd17b4

60. hydroxysteroid (17-beta) dehydrogenase 4
   h2o + nicotinamide adenine dinucleotide phosphate + 3alpha,7alpha-dihydroxy-5beta-cholest-24-enoyl-coa -> proton + nicotinamide adenine dinucleotide phosphate - reduced + 3alpha,7alpha-dihydroxy-5beta-24-oxocholestanoyl-coa  (peroxisome)
   Genes: Hsd17b4

61. peroxisomal thiolase 2
   coenzyme a + 3alpha,7alpha-dihydroxy-5beta-24-oxocholestanoyl-coa -> chenodeoxycholoyl coenzyme a + propanoyl-coa  (peroxisome)
   Genes: Scp2

62. bile acid Coenzyme A: amino acid N-acyltransferase, EC 2.3.1.65
   taurine c2h7no3s + chenodeoxycholoyl coenzyme a <-> coenzyme a + taurochenodeoxycholate  (peroxisome)
   Genes: Baat

63. 3Alpha, 7Alpha, 12Alpha-Trihydroxy-5Beta-Cholest-24-Enoyl Coenzyme A Hydratase
   nicotinamide adenine dinucleotide + 3alpha,7alpha,24-trihydroxy-5beta-cholestanoyl-coa -> proton + nicotinamide adenine dinucleotide - reduced + 3alpha,7alpha-dihydroxy-24-oxo-5beta-cholestanoyl coenzyme a  (peroxisome)
   Genes: Hsd17b4

64. Propanoyl Coenzyme A C-Acyltransferase
   coenzyme a + 3alpha,7alpha-dihydroxy-24-oxo-5beta-cholestanoyl coenzyme a -> chenodeoxycholoyl coenzyme a + propanoyl-coa  (peroxisome)
   Genes: LOC100754813 or Scp2 or Myo5b

65. Alpha-Methylacyl Coenzyme A Racemase
   3alpha,7alpha-dihydroxy-5beta-cholestanoyl-coa <-> 25(s)dhca coenzyme a  (peroxisome)
   Genes: LOC100758278

66. 3Alpha, 7Alpha, 12Alpha-Trihydroxy-5Beta-Cholestanoyl Coenzyme A 24-Hydroxylase
   o2 + 25(s)dhca coenzyme a -> hydrogen peroxide + 3alpha,7alpha-dihydroxy-5beta-cholest-24-enoyl-coa  (peroxisome)
   Genes: Acox2

67. Propionyl Coenzyme A C2-Trimethyltridecanoyltransferase
   o2 + coenzyme a + 3alpha,7alpha-dihydroxy-5beta-cholestanoyl-coa -> h2o + chenodeoxycholoyl coenzyme a + propanoyl-coa  (peroxisome)
   Genes: Scp2

68. Alpha-Methylacyl Coenzyme A Racemase
   3,7,24thca coenzyme a -> 3alpha,7alpha,24-trihydroxy-5beta-cholestanoyl-coa  (peroxisome)
   Genes: LOC100758278

69. Lithocholic acid 1beta-hydroxylase
   2 proton + o2 + nicotinamide adenine dinucleotide phosphate - reduced + lithocholate -> h2o + nicotinamide adenine dinucleotide phosphate + hyodesoxycholic acid  (cytosol)
   Genes: LOC100766524

70. UDP-Glucuronosyltransferase (UGT) cytosolic (lithocholic acid)
   udp-d-glucuronate + lithocholate -> udp c9h11n2o12p2 + lithocholic acid-24glucuronide, cdca-24g  (cytosol)
   Genes: LOC100763538 or LOC100762963 or LOC100762673

71. UDP-Glucuronosyltransferase (UGT) cytosolic (lithocholic acid)
   udp-d-glucuronate + lithocholate -> udp c9h11n2o12p2 + lithocholic acid-3glucuronide, cdca-3g  (cytosol)
   Genes: LOC100763538 or LOC100762963 or LOC100762673

72. 5-beta-cholestane-3-alpha,7-alpha,12-alpha-triol 27-hydroxylase
   nicotinamide adenine dinucleotide phosphate + 5beta-Cholestane-3alpha,7alpha,12alpha,26-tetrol -> proton + nicotinamide adenine dinucleotide phosphate - reduced + 3alpha,7alpha,12alpha-trihydroxy-5beta-cholestan-26-al  (mitochondrion)
   Genes: LOC100751584 and Fdx1 and Fdxr

73. 5-beta-cytochrome P450, family 27, subfamily A, polypeptide 1, EC 1.14.13.15
   proton + o2 + nicotinamide adenine dinucleotide phosphate - reduced + 3alpha,7alpha-dihydroxy-5beta-cholestane -> h2o + nicotinamide adenine dinucleotide phosphate + 3alpha,7alpha,26-trihydroxy-5beta-cholestane  (mitochondrion)
   Genes: LOC100751584 and Fdx1 and Fdxr

74. 5-beta-cytochrome P450, family 27, subfamily A, polypeptide 1
   proton + o2 + nicotinamide adenine dinucleotide phosphate - reduced + 3alpha,7alpha,26-trihydroxy-5beta-cholestane -> 2 h2o + nicotinamide adenine dinucleotide phosphate + 3alpha,7alpha-dihydroxy-5beta-cholestan-26-al  (mitochondrion)
   Genes: LOC100751584 and Fdx1 and Fdxr

75. RE1807
   h2o + nicotinamide adenine dinucleotide phosphate + 3alpha,7alpha-dihydroxy-5beta-cholestan-26-al <-> 2 proton + nicotinamide adenine dinucleotide phosphate - reduced + 3alpha,7alpha-dihydroxy-5beta-cholestanate  (mitochondrion)
   Genes: LOC100751584 and Fdx1 and Fdxr

76. cytochrome P450, family 7, subfamily A, polypeptide 1, EC 1.14.13.17
   o2 + proton + nicotinamide adenine dinucleotide phosphate - reduced + chsterol c -> h2o + nicotinamide adenine dinucleotide phosphate + 7 alpha-hydroxycholesterol  (endoplasmic reticulum)
   Genes: Cyp7a1

77. RE1796, EC 1.1.1.181
   nicotinamide adenine dinucleotide + 7 alpha-hydroxycholesterol -> proton + nicotinamide adenine dinucleotide - reduced + 7alpha-hydroxycholest-4-en-3-one  (endoplasmic reticulum)
   Genes: Hsd3b7

78. hydroxy-delta-5-steroid dehydrogenase, 3 beta- and steroid delta-isomerase 7, EC 1.1.1.181
   nicotinamide adenine dinucleotide phosphate + 7 alpha-hydroxycholesterol -> proton + nicotinamide adenine dinucleotide phosphate - reduced + 7alpha-hydroxycholest-4-en-3-one  (endoplasmic reticulum)
   Genes: Hsd3b7

79. RE1796
   nicotinamide adenine dinucleotide + 20-hydroxycholesterol <-> proton + nicotinamide adenine dinucleotide - reduced + 7alpha-hydroxycholest-4-en-3-one  (mitochondrion)
   Genes: LOC100770922

80. RE1810
   2 nicotinamide adenine dinucleotide phosphate + 3alpha,7alpha-dihydroxy-5beta-cholestane <-> 2 proton + 2 nicotinamide adenine dinucleotide phosphate - reduced + 7alpha-hydroxycholest-4-en-3-one  (mitochondrion)

81. RE1835, EC 3.1.2.27
   h2o + chenodeoxycholoyl coenzyme a -> proton + coenzyme a + chenodeoxycholate  (cytosol)
   Genes: Acot6 or LOC100753824 or Baat

82. Chenodeoxycholic acid 6alpha-hydroxylase
   proton + o2 + nicotinamide adenine dinucleotide phosphate - reduced + chenodeoxycholate -> h2o + nicotinamide adenine dinucleotide phosphate + hyocholic acid; gamma-muricholate  (cytosol)
   Genes: LOC100766524

83. RE1845, EC 2.3.1.65
   taurine c2h7no3s + chenodeoxycholoyl coenzyme a <-> coenzyme a + taurochenodeoxycholate  (cytosol)
   Genes: Baat

84. RE2112R
   h2o + nicotinamide adenine dinucleotide phosphate + cholate c -> o2 + proton + nicotinamide adenine dinucleotide phosphate - reduced + deoxycholate  (endoplasmic reticulum)
   Genes: Cyp7a1

85. UDP-Glucuronosyltransferase (UGT) ER (deoxycholic acid)
   udp-d-glucuronate + deoxycholate -> udp c9h11n2o12p2 + deoxycholic acid-24glucuronide, cda-24g  (endoplasmic reticulum)
   Genes: LOC100763538 or LOC100762963

86. UDP-Glucuronosyltransferase (UGT) ER (deoxycholic acid)
   udp-d-glucuronate + deoxycholate -> udp c9h11n2o12p2 + deoxycholic acid-3glucuronide, cda-3g  (endoplasmic reticulum)
   Genes: LOC100763538 or LOC100762963

87. RE2636
   proton + o2 + nicotinamide adenine dinucleotide phosphate - reduced + lithocholate -> h2o + nicotinamide adenine dinucleotide phosphate + deoxycholate  (cytosol)

88. RE2635
   atp c10h12n5o13p3 + coenzyme a + deoxycholate <-> amp c10h12n5o7p + diphosphate + deoxycholoyl-coa  (cytosol)

89. RE1846
   taurine c2h7no3s + deoxycholoyl-coa <-> proton + coenzyme a + taurodeoxycholate  (cytosol)
   Genes: Baat

90. Palmitoyl Coenzyme A Hydrolase
   h2o + propanoyl-coa <-> proton + coenzyme a + propionate (n-c3:0)  (cytosol)
   Genes: LOC100753259 or LOC100753824 or Acot7 or Baat or LOC100756541 or Them5 or Them4 or LOC100772859 or LOC100773433 or LOC118238884

91. Very-long-chain-fatty-acid-CoA ligase, EC 6.2.1.7
   coenzyme a + atp c10h12n5o13p3 + 3alpha,7alpha-dihydroxy-5beta-cholestanate -> diphosphate + amp c10h12n5o7p + 3alpha,7alpha-dihydroxy-5beta-cholestanoyl-coa  (peroxisome)
   Genes: Slc27a2

92. Very-long-chain-fatty-acid-CoA ligase, EC 6.2.1.7
   coenzyme a + atp c10h12n5o13p3 + 3alpha,7alpha,12alpha-trihydroxy-5beta-cholestanoate -> diphosphate + amp c10h12n5o7p + 3alpha,7alpha,12alpha-trihydroxy-5beta-cholestanoyl-coa  (peroxisome)
   Genes: Slc27a2

93. alpha-methylacyl-CoA racemase
   3alpha,7alpha,12alpha-trihydroxy-5beta-cholestanoyl-coa -> 3alpha,7alpha,12alpha-trihydroxy-5beta-cholestanoyl-coa(s)  (peroxisome)
   Genes: LOC100758278

94. acyl-Coenzyme A oxidase 2, branched chain
   o2 + flavin adenine dinucleotide reduced + 3alpha,7alpha,12alpha-trihydroxy-5beta-cholestanoyl-coa(s) -> 2 h2o + flavin adenine dinucleotide oxidized + 3alpha,7alpha,12alpha-trihydroxy-5beta-cholest-24-enoyl-coa  (peroxisome)
   Genes: Acox2

95. (24R,25R)-3alpha,7alpha,12alpha,24-tetrahydroxy-5beta-cholestanoyl- CoA hydro-lyase
   h2o + 3alpha,7alpha,12alpha-trihydroxy-5beta-cholest-24-enoyl-coa -> 3alpha,7alpha,12alpha,24-tetrahydroxy-5beta-cholestanoyl-coa  (peroxisome)
   Genes: Hsd17b4

96. hydroxysteroid (17-beta) dehydrogenase 4
   h2o + nicotinamide adenine dinucleotide phosphate + 3alpha,7alpha,12alpha-trihydroxy-5beta-cholest-24-enoyl-coa -> proton + nicotinamide adenine dinucleotide phosphate - reduced + 3alpha,7alpha,12alpha-trihydroxy-5beta-24-oxocholestanoyl-coa  (peroxisome)
   Genes: Hsd17b4

97. acyl-Coenzyme A dehydrogenase family, member 9 Bile acid biosynthesis EC:1.3.3.6
   o2 + 3alpha,7alpha,12alpha-trihydroxy-5beta-cholestanoyl-coa -> hydrogen peroxide + 3alpha,7alpha,12alpha-trihydroxy-5beta-cholest-24-enoyl-coa  (peroxisome)
   Genes: Acad9

Subsystem: BILE ACID SYNTHESIS